A KEGG organism pathway
Organism: Zymomonas mobilis subsp. mobilis ZM4 (Prokaryotes > Bacteria > Alphaproteobacteria > Zymomonas)
Projected from a reference pathway through KEGG orthologs, so not all of it need apply to this organism.

Reactions
  L-Tyrosine <=> 3-(4-Hydroxyphenyl)pyruvate. L-Tyrosine + 2-Oxoglutarate <=> 3-(4-Hydroxyphenyl)pyruvate + L-Glutamate (R00734, EC 2.6.1.1, 2.6.1.57, 2.6.1.9). Catalysed by aspartate aminotransferase: ZMO0342; histidinol-phosphate aminotransferase: ZMO0002, ZMO0421, ZMO0560, ZMO0562; aromatic-amino-acid transaminase: ZMO0937.
  Succinate semialdehyde => Succinate. Succinate semialdehyde + NAD+ + H2O <=> Succinate + NADH + H+ (R00713, EC 1.2.1.16). Catalysed by succinate-semialdehyde dehydrogenase / glutarate-semialdehyde dehydrogenase: ZMO1754.
  Succinate semialdehyde => Succinate. Succinate semialdehyde + NADP+ + H2O <=> Succinate + NADPH + H+ (R00714, EC 1.2.1.16, 1.2.1.79). Catalysed by succinate-semialdehyde dehydrogenase / glutarate-semialdehyde dehydrogenase: ZMO1754.
  3,4-Dihydroxyphenylethyleneglycol <=> 3,4-Dihydroxymandelaldehyde. 3,4-Dihydroxyphenylethyleneglycol + NAD+ <=> 3,4-Dihydroxymandelaldehyde + NADH + H+ (R04880, EC 1.1.1.1). Catalysed by S-(hydroxymethyl)glutathione dehydrogenase / alcohol dehydrogenase: ZMO1722; alcohol dehydrogenase, propanol-preferring: ZMO1236; alcohol dehydrogenase: ZMO1596.

This pathway is Tyrosine metabolism - Zymomonas mobilis subsp. mobilis ZM4.
KEGG pathway zmo00350
Class: Metabolism > Amino acid metabolism
